Thiamine Biosynthesis in Plasmodium falciparum 3D7
Subsystem of pfal_T (Chenmengpin/computational-biology), a genome-scale metabolic model of Plasmodium falciparum 3D7. It holds 5 reactions and 9 genes.

- 4-Methyl-5-(2-hydroxyethyl)-thiazole + ATP → 4-Methyl-5-(2-phosphoethyl)-thiazole + ADP + H+ in the cytosol. hydroxyethylthiazole kinase (EC 2.7.1.50), encoded by (ThzK [PF3D7_1239600]) or (DJ1 [PF3D7_0627500]) or (PF3D7_1143900).
- 4-Amino-5-hydroxymethyl-2-methylpyrimidine + ATP → 4-Amino-2-methyl-5-phosphomethylpyrimidine + ADP + H+ in the cytosol. hydroxymethylpyrimidine kinase (ATP) (EC 2.7.1.49), encoded by PF3D7_0520500.
- 4-Amino-2-methyl-5-phosphomethylpyrimidine + ATP → 2-Methyl-4-amino-5-hydroxymethylpyrimidinediphosphate + ADP in the cytosol. phosphomethylpyrimidine kinase (EC 2.7.4.7), encoded by PF3D7_0520500.
- ATP + Thiamin → AMP + H+ + Thiaminediphosphate in the cytosol. thiamine diphosphokinase (EC 2.7.6.2), encoded by TPK [PF3D7_0924300].
- 1-deoxy-D-xylulose5-phosphate + ATP + L-Cysteine + L-Tyrosine → 4 Hydroxy benzyl alcohol + 4-Methyl-5-(2-phosphoethyl)-thiazole + L-Alanine + AMP + CO2 + H+ + H2O + Diphosphate in the cytosol. thiazole phosphate synthesis lumped logic undetermined annotation to be checked, encoded by (SufS [PF3D7_0716600] or NFS1 [PF3D7_0727200]) and (UBA4 [PF3D7_1365400] or PF3D7_1333200).